ecModel_batch (SysBioChalmers/EnzymeConstrained_humanModels): Keratan sulfate biosynthesis (part 2 of 2)
Organism: Homo sapiens
264 reactions and 18 genes.

- 0.00029869 prot_Q67FW5 [extracellular] + pmet_HMR_7344 [Golgi apparatus] -> H+ [Golgi apparatus] + keratan sulfate I biosynthesis, precursor 10 [Golgi apparatus] + UDP [Golgi apparatus]. (No4), encoded by QTGAL.
- 0.0015694 prot_Q9C0J1 [extracellular] + pmet_HMR_7344 [Golgi apparatus] -> H+ [Golgi apparatus] + keratan sulfate I biosynthesis, precursor 10 [Golgi apparatus] + UDP [Golgi apparatus]. (No5), encoded by B3GNT4.
- 0.0015694 prot_Q9Y2A9 [extracellular] + pmet_HMR_7344 [Golgi apparatus] -> H+ [Golgi apparatus] + keratan sulfate I biosynthesis, precursor 10 [Golgi apparatus] + UDP [Golgi apparatus]. (No6), encoded by B3GNT3.
- 5.4616e-08 prot_O60909 [extracellular] + pmet_HMR_7343 [Golgi apparatus] -> H+ [Golgi apparatus] + keratan sulfate I biosynthesis, precursor 9 [Golgi apparatus] + UDP [Golgi apparatus]. (No2), encoded by B4GALT2.
- 5.4616e-08 prot_O43286 [extracellular] + pmet_HMR_7343 [Golgi apparatus] -> H+ [Golgi apparatus] + keratan sulfate I biosynthesis, precursor 9 [Golgi apparatus] + UDP [Golgi apparatus]. (No3), encoded by B4GALT5.
- 5.4616e-08 prot_O60512 [extracellular] + pmet_HMR_7343 [Golgi apparatus] -> H+ [Golgi apparatus] + keratan sulfate I biosynthesis, precursor 9 [Golgi apparatus] + UDP [Golgi apparatus]. (No4), encoded by B4GALT3.
- 0.0015694 prot_Q9NY97 [extracellular] + pmet_HMR_7341 [Golgi apparatus] -> H+ [Golgi apparatus] + keratan sulfate I biosynthesis, precursor 7 [Golgi apparatus] + UDP [Golgi apparatus]. (No2), encoded by B3GNT2.
- 0.00029869 prot_O43505 [extracellular] + pmet_HMR_7341 [Golgi apparatus] -> H+ [Golgi apparatus] + keratan sulfate I biosynthesis, precursor 7 [Golgi apparatus] + UDP [Golgi apparatus]. (No3), encoded by B4GAT1.
- 0.00029869 prot_Q67FW5 [extracellular] + pmet_HMR_7341 [Golgi apparatus] -> H+ [Golgi apparatus] + keratan sulfate I biosynthesis, precursor 7 [Golgi apparatus] + UDP [Golgi apparatus]. (No4), encoded by QTGAL.
- 0.0015694 prot_Q9C0J1 [extracellular] + pmet_HMR_7341 [Golgi apparatus] -> H+ [Golgi apparatus] + keratan sulfate I biosynthesis, precursor 7 [Golgi apparatus] + UDP [Golgi apparatus]. (No5), encoded by B3GNT4.
- 0.0015694 prot_Q9Y2A9 [extracellular] + pmet_HMR_7341 [Golgi apparatus] -> H+ [Golgi apparatus] + keratan sulfate I biosynthesis, precursor 7 [Golgi apparatus] + UDP [Golgi apparatus]. (No6), encoded by B3GNT3.
- 5.4616e-08 prot_O60909 [extracellular] + pmet_HMR_7340 [Golgi apparatus] -> H+ [Golgi apparatus] + keratan sulfate I biosynthesis, precursor 6 [Golgi apparatus] + UDP [Golgi apparatus]. (No2), encoded by B4GALT2.
- 5.4616e-08 prot_O43286 [extracellular] + pmet_HMR_7340 [Golgi apparatus] -> H+ [Golgi apparatus] + keratan sulfate I biosynthesis, precursor 6 [Golgi apparatus] + UDP [Golgi apparatus]. (No3), encoded by B4GALT5.
- 5.4616e-08 prot_O60512 [extracellular] + pmet_HMR_7340 [Golgi apparatus] -> H+ [Golgi apparatus] + keratan sulfate I biosynthesis, precursor 6 [Golgi apparatus] + UDP [Golgi apparatus]. (No4), encoded by B4GALT3.
- 0.0015694 prot_Q9NY97 [extracellular] + pmet_HMR_7338 [Golgi apparatus] -> H+ [Golgi apparatus] + keratan sulfate I biosynthesis, precursor 4 [Golgi apparatus] + UDP [Golgi apparatus]. (No2), encoded by B3GNT2.
- 0.00029869 prot_O43505 [extracellular] + pmet_HMR_7338 [Golgi apparatus] -> H+ [Golgi apparatus] + keratan sulfate I biosynthesis, precursor 4 [Golgi apparatus] + UDP [Golgi apparatus]. (No3), encoded by B4GAT1.
- 0.00029869 prot_Q67FW5 [extracellular] + pmet_HMR_7338 [Golgi apparatus] -> H+ [Golgi apparatus] + keratan sulfate I biosynthesis, precursor 4 [Golgi apparatus] + UDP [Golgi apparatus]. (No4), encoded by QTGAL.
- 0.0015694 prot_Q9C0J1 [extracellular] + pmet_HMR_7338 [Golgi apparatus] -> H+ [Golgi apparatus] + keratan sulfate I biosynthesis, precursor 4 [Golgi apparatus] + UDP [Golgi apparatus]. (No5), encoded by B3GNT4.
- 0.0015694 prot_Q9Y2A9 [extracellular] + pmet_HMR_7338 [Golgi apparatus] -> H+ [Golgi apparatus] + keratan sulfate I biosynthesis, precursor 4 [Golgi apparatus] + UDP [Golgi apparatus]. (No6), encoded by B3GNT3.
- 5.4616e-08 prot_O60909 [extracellular] + pmet_HMR_7337 [Golgi apparatus] -> H+ [Golgi apparatus] + keratan sulfate I biosynthesis, precursor 3 [Golgi apparatus] + UDP [Golgi apparatus]. (No2), encoded by B4GALT2.
- 5.4616e-08 prot_O43286 [extracellular] + pmet_HMR_7337 [Golgi apparatus] -> H+ [Golgi apparatus] + keratan sulfate I biosynthesis, precursor 3 [Golgi apparatus] + UDP [Golgi apparatus]. (No3), encoded by B4GALT5.
- 5.4616e-08 prot_O60512 [extracellular] + pmet_HMR_7337 [Golgi apparatus] -> H+ [Golgi apparatus] + keratan sulfate I biosynthesis, precursor 3 [Golgi apparatus] + UDP [Golgi apparatus]. (No4), encoded by B4GALT3.
- 0.0015694 prot_Q9NY97 [extracellular] + pmet_HMR_7336 [Golgi apparatus] -> H+ [Golgi apparatus] + keratan sulfate I biosynthesis, precursor 2 [Golgi apparatus] + UDP [Golgi apparatus]. (No2), encoded by B3GNT2.
- 0.00029869 prot_O43505 [extracellular] + pmet_HMR_7336 [Golgi apparatus] -> H+ [Golgi apparatus] + keratan sulfate I biosynthesis, precursor 2 [Golgi apparatus] + UDP [Golgi apparatus]. (No3), encoded by B4GAT1.
- 0.00029869 prot_Q67FW5 [extracellular] + pmet_HMR_7336 [Golgi apparatus] -> H+ [Golgi apparatus] + keratan sulfate I biosynthesis, precursor 2 [Golgi apparatus] + UDP [Golgi apparatus]. (No4), encoded by QTGAL.
- 0.0015694 prot_Q9C0J1 [extracellular] + pmet_HMR_7336 [Golgi apparatus] -> H+ [Golgi apparatus] + keratan sulfate I biosynthesis, precursor 2 [Golgi apparatus] + UDP [Golgi apparatus]. (No5), encoded by B3GNT4.
- 0.0015694 prot_Q9Y2A9 [extracellular] + pmet_HMR_7336 [Golgi apparatus] -> H+ [Golgi apparatus] + keratan sulfate I biosynthesis, precursor 2 [Golgi apparatus] + UDP [Golgi apparatus]. (No6), encoded by B3GNT3.
- pmet_HMR_7335 [Golgi apparatus] + 8.6806e-06 prot_Q11203 [extracellular] -> CMP [Golgi apparatus] + H+ [Golgi apparatus] + keratan sulfate I biosynthesis, precursor 1 [Golgi apparatus]. (No2), encoded by ST3GAL3.
- CMP-N-acetylneuraminate + core 2 -> pmet_HMR_7442 in the Golgi apparatus. (arm), encoded by ST3GAL1 or ST3GAL4 or ST3GAL2.
- 8.6806e-06 prot_Q11201 [extracellular] + pmet_HMR_7442 [Golgi apparatus] -> CMP [Golgi apparatus] + H+ [Golgi apparatus] + keratan sulfate II biosynthesis, precursor 1 [Golgi apparatus]. (No1), encoded by ST3GAL1.
- keratan sulfate II biosynthesis, precursor 1 + UDP-galactose -> pmet_HMR_7443 in the Golgi apparatus. (arm), encoded by B4GALT1 or B4GALT2 or B4GALT5 or B4GALT3.
- 5.4616e-08 prot_P15291 [extracellular] + pmet_HMR_7443 [Golgi apparatus] -> H+ [Golgi apparatus] + keratan sulfate II biosynthesis, precursor 2 [Golgi apparatus] + UDP [Golgi apparatus]. (No1), encoded by B4GALT1.
- keratan sulfate II biosynthesis, precursor 2 + UDP-N-acetylglucosamine -> pmet_HMR_7444 in the Golgi apparatus. (arm), encoded by B3GNT7 or B3GNT2 or B4GAT1 or QTGAL or B3GNT4 or B3GNT3.
- 0.00029869 prot_Q8NFL0 [extracellular] + pmet_HMR_7444 [Golgi apparatus] -> H+ [Golgi apparatus] + keratan sulfate II biosynthesis, precursor 3 [Golgi apparatus] + UDP [Golgi apparatus]. (No1), encoded by B3GNT7.
- keratan sulfate II biosynthesis, precursor 3 + UDP-galactose -> pmet_HMR_7445 in the Golgi apparatus. (arm), encoded by B4GALT1 or B4GALT2 or B4GALT5 or B4GALT3.
- 5.4616e-08 prot_P15291 [extracellular] + pmet_HMR_7445 [Golgi apparatus] -> H+ [Golgi apparatus] + keratan sulfate II biosynthesis, precursor 4 [Golgi apparatus] + UDP [Golgi apparatus]. (No1), encoded by B4GALT1.
- keratan sulfate II biosynthesis, precursor 4 + UDP-N-acetylglucosamine -> pmet_HMR_7446 in the Golgi apparatus. (arm), encoded by B3GNT7 or B3GNT2 or B4GAT1 or QTGAL or B3GNT4 or B3GNT3.
- 0.00029869 prot_Q8NFL0 [extracellular] + pmet_HMR_7446 [Golgi apparatus] -> H+ [Golgi apparatus] + keratan sulfate II biosynthesis, precursor 5 [Golgi apparatus] + UDP [Golgi apparatus]. (No1), encoded by B3GNT7.
- keratan sulfate II biosynthesis, precursor 5 [Golgi apparatus] + PAPS [Golgi apparatus] + 0.00053419 prot_Q9Y4C5 [extracellular] -> H+ [Golgi apparatus] + keratan sulfate II biosynthesis, precursor 6 [Golgi apparatus] + PAP [Golgi apparatus]. (No1), encoded by CHST2.
- keratan sulfate II biosynthesis, precursor 6 + UDP-galactose -> pmet_HMR_7448 in the Golgi apparatus. (arm), encoded by B4GALT1 or B4GALT2 or B4GALT5 or B4GALT3.
- 5.4616e-08 prot_P15291 [extracellular] + pmet_HMR_7448 [Golgi apparatus] -> H+ [Golgi apparatus] + keratan sulfate II biosynthesis, precursor 7 [Golgi apparatus] + UDP [Golgi apparatus]. (No1), encoded by B4GALT1.
- keratan sulfate II biosynthesis, precursor 7 + UDP-N-acetylglucosamine -> pmet_HMR_7449 in the Golgi apparatus. (arm), encoded by B3GNT7 or B3GNT2 or B4GAT1 or QTGAL or B3GNT4 or B3GNT3.
- 0.00029869 prot_Q8NFL0 [extracellular] + pmet_HMR_7449 [Golgi apparatus] -> H+ [Golgi apparatus] + keratan sulfate II biosynthesis, precursor 8 [Golgi apparatus] + UDP [Golgi apparatus]. (No1), encoded by B3GNT7.
- keratan sulfate II biosynthesis, precursor 8 [Golgi apparatus] + PAPS [Golgi apparatus] + 0.00053419 prot_Q9Y4C5 [extracellular] -> H+ [Golgi apparatus] + keratan sulfate II biosynthesis, precursor 9 [Golgi apparatus] + PAP [Golgi apparatus]. (No1), encoded by CHST2.
- keratan sulfate II biosynthesis, precursor 9 + UDP-galactose -> pmet_HMR_7451 in the Golgi apparatus. (arm), encoded by B4GALT1 or B4GALT2 or B4GALT5 or B4GALT3.
- 5.4616e-08 prot_P15291 [extracellular] + pmet_HMR_7451 [Golgi apparatus] -> H+ [Golgi apparatus] + keratan sulfate II biosynthesis, precursor 10 [Golgi apparatus] + UDP [Golgi apparatus]. (No1), encoded by B4GALT1.
- keratan sulfate II biosynthesis, precursor 10 + PAPS -> pmet_HMR_7452 in the Golgi apparatus. (arm), encoded by CHST3 or CHST7 or CHST1.
- 1.0769 prot_Q7LGC8 [extracellular] + pmet_HMR_7452 [Golgi apparatus] -> H+ [Golgi apparatus] + keratan sulfate II (core 2-linked) [Golgi apparatus] + PAP [Golgi apparatus]. (No1), encoded by CHST3.
- 1.0769 prot_Q9NS84 [extracellular] + pmet_HMR_7452 [Golgi apparatus] -> H+ [Golgi apparatus] + keratan sulfate II (core 2-linked) [Golgi apparatus] + PAP [Golgi apparatus]. (No2), encoded by CHST7.
- 5.3419 prot_O43916 [extracellular] + pmet_HMR_7452 [Golgi apparatus] -> H+ [Golgi apparatus] + keratan sulfate II (core 2-linked) [Golgi apparatus] + PAP [Golgi apparatus]. (No3), encoded by CHST1.
- 5.4616e-08 prot_O60909 [extracellular] + pmet_HMR_7451 [Golgi apparatus] -> H+ [Golgi apparatus] + keratan sulfate II biosynthesis, precursor 10 [Golgi apparatus] + UDP [Golgi apparatus]. (No2), encoded by B4GALT2.
- 5.4616e-08 prot_O43286 [extracellular] + pmet_HMR_7451 [Golgi apparatus] -> H+ [Golgi apparatus] + keratan sulfate II biosynthesis, precursor 10 [Golgi apparatus] + UDP [Golgi apparatus]. (No3), encoded by B4GALT5.
- 5.4616e-08 prot_O60512 [extracellular] + pmet_HMR_7451 [Golgi apparatus] -> H+ [Golgi apparatus] + keratan sulfate II biosynthesis, precursor 10 [Golgi apparatus] + UDP [Golgi apparatus]. (No4), encoded by B4GALT3.
- 0.0015694 prot_Q9NY97 [extracellular] + pmet_HMR_7449 [Golgi apparatus] -> H+ [Golgi apparatus] + keratan sulfate II biosynthesis, precursor 8 [Golgi apparatus] + UDP [Golgi apparatus]. (No2), encoded by B3GNT2.
- 0.00029869 prot_O43505 [extracellular] + pmet_HMR_7449 [Golgi apparatus] -> H+ [Golgi apparatus] + keratan sulfate II biosynthesis, precursor 8 [Golgi apparatus] + UDP [Golgi apparatus]. (No3), encoded by B4GAT1.
- 0.00029869 prot_Q67FW5 [extracellular] + pmet_HMR_7449 [Golgi apparatus] -> H+ [Golgi apparatus] + keratan sulfate II biosynthesis, precursor 8 [Golgi apparatus] + UDP [Golgi apparatus]. (No4), encoded by QTGAL.
- 0.0015694 prot_Q9C0J1 [extracellular] + pmet_HMR_7449 [Golgi apparatus] -> H+ [Golgi apparatus] + keratan sulfate II biosynthesis, precursor 8 [Golgi apparatus] + UDP [Golgi apparatus]. (No5), encoded by B3GNT4.
- 0.0015694 prot_Q9Y2A9 [extracellular] + pmet_HMR_7449 [Golgi apparatus] -> H+ [Golgi apparatus] + keratan sulfate II biosynthesis, precursor 8 [Golgi apparatus] + UDP [Golgi apparatus]. (No6), encoded by B3GNT3.
- 5.4616e-08 prot_O60909 [extracellular] + pmet_HMR_7448 [Golgi apparatus] -> H+ [Golgi apparatus] + keratan sulfate II biosynthesis, precursor 7 [Golgi apparatus] + UDP [Golgi apparatus]. (No2), encoded by B4GALT2.
- 5.4616e-08 prot_O43286 [extracellular] + pmet_HMR_7448 [Golgi apparatus] -> H+ [Golgi apparatus] + keratan sulfate II biosynthesis, precursor 7 [Golgi apparatus] + UDP [Golgi apparatus]. (No3), encoded by B4GALT5.
- 5.4616e-08 prot_O60512 [extracellular] + pmet_HMR_7448 [Golgi apparatus] -> H+ [Golgi apparatus] + keratan sulfate II biosynthesis, precursor 7 [Golgi apparatus] + UDP [Golgi apparatus]. (No4), encoded by B4GALT3.
- 0.0015694 prot_Q9NY97 [extracellular] + pmet_HMR_7446 [Golgi apparatus] -> H+ [Golgi apparatus] + keratan sulfate II biosynthesis, precursor 5 [Golgi apparatus] + UDP [Golgi apparatus]. (No2), encoded by B3GNT2.
- 0.00029869 prot_O43505 [extracellular] + pmet_HMR_7446 [Golgi apparatus] -> H+ [Golgi apparatus] + keratan sulfate II biosynthesis, precursor 5 [Golgi apparatus] + UDP [Golgi apparatus]. (No3), encoded by B4GAT1.
- 0.00029869 prot_Q67FW5 [extracellular] + pmet_HMR_7446 [Golgi apparatus] -> H+ [Golgi apparatus] + keratan sulfate II biosynthesis, precursor 5 [Golgi apparatus] + UDP [Golgi apparatus]. (No4), encoded by QTGAL.
- 0.0015694 prot_Q9C0J1 [extracellular] + pmet_HMR_7446 [Golgi apparatus] -> H+ [Golgi apparatus] + keratan sulfate II biosynthesis, precursor 5 [Golgi apparatus] + UDP [Golgi apparatus]. (No5), encoded by B3GNT4.
- 0.0015694 prot_Q9Y2A9 [extracellular] + pmet_HMR_7446 [Golgi apparatus] -> H+ [Golgi apparatus] + keratan sulfate II biosynthesis, precursor 5 [Golgi apparatus] + UDP [Golgi apparatus]. (No6), encoded by B3GNT3.
- 5.4616e-08 prot_O60909 [extracellular] + pmet_HMR_7445 [Golgi apparatus] -> H+ [Golgi apparatus] + keratan sulfate II biosynthesis, precursor 4 [Golgi apparatus] + UDP [Golgi apparatus]. (No2), encoded by B4GALT2.
- 5.4616e-08 prot_O43286 [extracellular] + pmet_HMR_7445 [Golgi apparatus] -> H+ [Golgi apparatus] + keratan sulfate II biosynthesis, precursor 4 [Golgi apparatus] + UDP [Golgi apparatus]. (No3), encoded by B4GALT5.
- 5.4616e-08 prot_O60512 [extracellular] + pmet_HMR_7445 [Golgi apparatus] -> H+ [Golgi apparatus] + keratan sulfate II biosynthesis, precursor 4 [Golgi apparatus] + UDP [Golgi apparatus]. (No4), encoded by B4GALT3.
- 0.0015694 prot_Q9NY97 [extracellular] + pmet_HMR_7444 [Golgi apparatus] -> H+ [Golgi apparatus] + keratan sulfate II biosynthesis, precursor 3 [Golgi apparatus] + UDP [Golgi apparatus]. (No2), encoded by B3GNT2.
- 0.00029869 prot_O43505 [extracellular] + pmet_HMR_7444 [Golgi apparatus] -> H+ [Golgi apparatus] + keratan sulfate II biosynthesis, precursor 3 [Golgi apparatus] + UDP [Golgi apparatus]. (No3), encoded by B4GAT1.
- 0.00029869 prot_Q67FW5 [extracellular] + pmet_HMR_7444 [Golgi apparatus] -> H+ [Golgi apparatus] + keratan sulfate II biosynthesis, precursor 3 [Golgi apparatus] + UDP [Golgi apparatus]. (No4), encoded by QTGAL.
- 0.0015694 prot_Q9C0J1 [extracellular] + pmet_HMR_7444 [Golgi apparatus] -> H+ [Golgi apparatus] + keratan sulfate II biosynthesis, precursor 3 [Golgi apparatus] + UDP [Golgi apparatus]. (No5), encoded by B3GNT4.
- 0.0015694 prot_Q9Y2A9 [extracellular] + pmet_HMR_7444 [Golgi apparatus] -> H+ [Golgi apparatus] + keratan sulfate II biosynthesis, precursor 3 [Golgi apparatus] + UDP [Golgi apparatus]. (No6), encoded by B3GNT3.
- 5.4616e-08 prot_O60909 [extracellular] + pmet_HMR_7443 [Golgi apparatus] -> H+ [Golgi apparatus] + keratan sulfate II biosynthesis, precursor 2 [Golgi apparatus] + UDP [Golgi apparatus]. (No2), encoded by B4GALT2.
- 5.4616e-08 prot_O43286 [extracellular] + pmet_HMR_7443 [Golgi apparatus] -> H+ [Golgi apparatus] + keratan sulfate II biosynthesis, precursor 2 [Golgi apparatus] + UDP [Golgi apparatus]. (No3), encoded by B4GALT5.
- 5.4616e-08 prot_O60512 [extracellular] + pmet_HMR_7443 [Golgi apparatus] -> H+ [Golgi apparatus] + keratan sulfate II biosynthesis, precursor 2 [Golgi apparatus] + UDP [Golgi apparatus]. (No4), encoded by B4GALT3.
- 0.00047081 prot_Q11206 [extracellular] + pmet_HMR_7442 [Golgi apparatus] -> CMP [Golgi apparatus] + H+ [Golgi apparatus] + keratan sulfate II biosynthesis, precursor 1 [Golgi apparatus]. (No2), encoded by ST3GAL4.
- 8.6806e-06 prot_Q16842 [extracellular] + pmet_HMR_7442 [Golgi apparatus] -> CMP [Golgi apparatus] + H+ [Golgi apparatus] + keratan sulfate II biosynthesis, precursor 1 [Golgi apparatus]. (No3), encoded by ST3GAL2.
- core 4 + 2 UDP-galactose -> pmet_HMR_7471 in the Golgi apparatus. (arm), encoded by B4GALT1 or B4GALT2 or B4GALT5 or B4GALT3.
- 1.0923e-07 prot_P15291 [extracellular] + pmet_HMR_7471 [Golgi apparatus] -> 2 H+ [Golgi apparatus] + keratan sulfate II (core 4-linked), biosynthesis, precursor 1 [Golgi apparatus] + 2 UDP [Golgi apparatus]. (No1), encoded by B4GALT1.
- CMP-N-acetylneuraminate + keratan sulfate II (core 4-linked), biosynthesis, precursor 1 -> pmet_HMR_7472 in the Golgi apparatus. (arm), encoded by ST3GAL1 or ST3GAL4 or ST3GAL2.
- 8.6806e-06 prot_Q11201 [extracellular] + pmet_HMR_7472 [Golgi apparatus] -> CMP [Golgi apparatus] + H+ [Golgi apparatus] + keratan sulfate II (core 4-linked), biosynthesis, precursor 2 [Golgi apparatus]. (No1), encoded by ST3GAL1.
- keratan sulfate II (core 4-linked), biosynthesis, precursor 2 + UDP-N-acetylglucosamine -> pmet_HMR_7473 in the Golgi apparatus. (arm), encoded by B3GNT7 or B3GNT2 or B4GAT1 or QTGAL or B3GNT4 or B3GNT3.
- 0.00029869 prot_Q8NFL0 [extracellular] + pmet_HMR_7473 [Golgi apparatus] -> H+ [Golgi apparatus] + keratan sulfate II (core 4-linked), biosynthesis, precursor 3 [Golgi apparatus] + UDP [Golgi apparatus]. (No1), encoded by B3GNT7.
- keratan sulfate II (core 4-linked), biosynthesis, precursor 3 + UDP-galactose -> pmet_HMR_7474 in the Golgi apparatus. (arm), encoded by B4GALT1 or B4GALT2 or B4GALT5 or B4GALT3.
- 5.4616e-08 prot_P15291 [extracellular] + pmet_HMR_7474 [Golgi apparatus] -> H+ [Golgi apparatus] + keratan sulfate II (core 4-linked), biosynthesis, precursor 4 [Golgi apparatus] + UDP [Golgi apparatus]. (No1), encoded by B4GALT1.
- keratan sulfate II (core 4-linked), biosynthesis, precursor 4 + UDP-N-acetylglucosamine -> pmet_HMR_7475 in the Golgi apparatus. (arm), encoded by B3GNT7 or B3GNT2 or B4GAT1 or QTGAL or B3GNT4 or B3GNT3.
- 0.00029869 prot_Q8NFL0 [extracellular] + pmet_HMR_7475 [Golgi apparatus] -> H+ [Golgi apparatus] + keratan sulfate II (core 4-linked), biosynthesis, precursor 5 [Golgi apparatus] + UDP [Golgi apparatus]. (No1), encoded by B3GNT7.
- keratan sulfate II (core 4-linked), biosynthesis, precursor 5 [Golgi apparatus] + PAPS [Golgi apparatus] + 0.00053419 prot_Q9Y4C5 [extracellular] -> H+ [Golgi apparatus] + keratan sulfate II (core 4-linked), biosynthesis, precursor 6 [Golgi apparatus] + PAP [Golgi apparatus]. (No1), encoded by CHST2.
- keratan sulfate II (core 4-linked), biosynthesis, precursor 6 + UDP-galactose -> pmet_HMR_7477 in the Golgi apparatus. (arm), encoded by B4GALT1 or B4GALT2 or B4GALT5 or B4GALT3.
- 5.4616e-08 prot_P15291 [extracellular] + pmet_HMR_7477 [Golgi apparatus] -> H+ [Golgi apparatus] + keratan sulfate II (core 4-linked), biosynthesis, precursor 7 [Golgi apparatus] + UDP [Golgi apparatus]. (No1), encoded by B4GALT1.
- keratan sulfate II (core 4-linked), biosynthesis, precursor 7 + UDP-N-acetylglucosamine -> pmet_HMR_7478 in the Golgi apparatus. (arm), encoded by B3GNT7 or B3GNT2 or B4GAT1 or QTGAL or B3GNT4 or B3GNT3.
- 0.00029869 prot_Q8NFL0 [extracellular] + pmet_HMR_7478 [Golgi apparatus] -> H+ [Golgi apparatus] + keratan sulfate II (core 4-linked), biosynthesis, precursor 8 [Golgi apparatus] + UDP [Golgi apparatus]. (No1), encoded by B3GNT7.
- keratan sulfate II (core 4-linked), biosynthesis, precursor 8 [Golgi apparatus] + PAPS [Golgi apparatus] + 0.00053419 prot_Q9Y4C5 [extracellular] -> H+ [Golgi apparatus] + keratan sulfate II (core 4-linked), biosynthesis, precursor 9 [Golgi apparatus] + PAP [Golgi apparatus]. (No1), encoded by CHST2.
- keratan sulfate II (core 4-linked), biosynthesis, precursor 9 + UDP-galactose -> pmet_HMR_7480 in the Golgi apparatus. (arm), encoded by B4GALT1 or B4GALT2 or B4GALT5 or B4GALT3.
- 5.4616e-08 prot_P15291 [extracellular] + pmet_HMR_7480 [Golgi apparatus] -> H+ [Golgi apparatus] + keratan sulfate II (core 4-linked), biosynthesis, precursor 10 [Golgi apparatus] + UDP [Golgi apparatus]. (No1), encoded by B4GALT1.
- keratan sulfate II (core 4-linked), biosynthesis, precursor 10 + PAPS -> pmet_HMR_7481 in the Golgi apparatus. (arm), encoded by CHST3 or CHST7 or CHST1.
- 1.0769 prot_Q7LGC8 [extracellular] + pmet_HMR_7481 [Golgi apparatus] -> H+ [Golgi apparatus] + keratan sulfate II (core 4-linked) [Golgi apparatus] + PAP [Golgi apparatus]. (No1), encoded by CHST3.
- 1.0769 prot_Q9NS84 [extracellular] + pmet_HMR_7481 [Golgi apparatus] -> H+ [Golgi apparatus] + keratan sulfate II (core 4-linked) [Golgi apparatus] + PAP [Golgi apparatus]. (No2), encoded by CHST7.
- 5.3419 prot_O43916 [extracellular] + pmet_HMR_7481 [Golgi apparatus] -> H+ [Golgi apparatus] + keratan sulfate II (core 4-linked) [Golgi apparatus] + PAP [Golgi apparatus]. (No3), encoded by CHST1.
- 5.4616e-08 prot_O60909 [extracellular] + pmet_HMR_7480 [Golgi apparatus] -> H+ [Golgi apparatus] + keratan sulfate II (core 4-linked), biosynthesis, precursor 10 [Golgi apparatus] + UDP [Golgi apparatus]. (No2), encoded by B4GALT2.
- 5.4616e-08 prot_O43286 [extracellular] + pmet_HMR_7480 [Golgi apparatus] -> H+ [Golgi apparatus] + keratan sulfate II (core 4-linked), biosynthesis, precursor 10 [Golgi apparatus] + UDP [Golgi apparatus]. (No3), encoded by B4GALT5.
- 5.4616e-08 prot_O60512 [extracellular] + pmet_HMR_7480 [Golgi apparatus] -> H+ [Golgi apparatus] + keratan sulfate II (core 4-linked), biosynthesis, precursor 10 [Golgi apparatus] + UDP [Golgi apparatus]. (No4), encoded by B4GALT3.
- 0.0015694 prot_Q9NY97 [extracellular] + pmet_HMR_7478 [Golgi apparatus] -> H+ [Golgi apparatus] + keratan sulfate II (core 4-linked), biosynthesis, precursor 8 [Golgi apparatus] + UDP [Golgi apparatus]. (No2), encoded by B3GNT2.
- 0.00029869 prot_O43505 [extracellular] + pmet_HMR_7478 [Golgi apparatus] -> H+ [Golgi apparatus] + keratan sulfate II (core 4-linked), biosynthesis, precursor 8 [Golgi apparatus] + UDP [Golgi apparatus]. (No3), encoded by B4GAT1.
- 0.00029869 prot_Q67FW5 [extracellular] + pmet_HMR_7478 [Golgi apparatus] -> H+ [Golgi apparatus] + keratan sulfate II (core 4-linked), biosynthesis, precursor 8 [Golgi apparatus] + UDP [Golgi apparatus]. (No4), encoded by QTGAL.
- 0.0015694 prot_Q9C0J1 [extracellular] + pmet_HMR_7478 [Golgi apparatus] -> H+ [Golgi apparatus] + keratan sulfate II (core 4-linked), biosynthesis, precursor 8 [Golgi apparatus] + UDP [Golgi apparatus]. (No5), encoded by B3GNT4.
- 0.0015694 prot_Q9Y2A9 [extracellular] + pmet_HMR_7478 [Golgi apparatus] -> H+ [Golgi apparatus] + keratan sulfate II (core 4-linked), biosynthesis, precursor 8 [Golgi apparatus] + UDP [Golgi apparatus]. (No6), encoded by B3GNT3.
- 5.4616e-08 prot_O60909 [extracellular] + pmet_HMR_7477 [Golgi apparatus] -> H+ [Golgi apparatus] + keratan sulfate II (core 4-linked), biosynthesis, precursor 7 [Golgi apparatus] + UDP [Golgi apparatus]. (No2), encoded by B4GALT2.
- 5.4616e-08 prot_O43286 [extracellular] + pmet_HMR_7477 [Golgi apparatus] -> H+ [Golgi apparatus] + keratan sulfate II (core 4-linked), biosynthesis, precursor 7 [Golgi apparatus] + UDP [Golgi apparatus]. (No3), encoded by B4GALT5.
- 5.4616e-08 prot_O60512 [extracellular] + pmet_HMR_7477 [Golgi apparatus] -> H+ [Golgi apparatus] + keratan sulfate II (core 4-linked), biosynthesis, precursor 7 [Golgi apparatus] + UDP [Golgi apparatus]. (No4), encoded by B4GALT3.
- 0.0015694 prot_Q9NY97 [extracellular] + pmet_HMR_7475 [Golgi apparatus] -> H+ [Golgi apparatus] + keratan sulfate II (core 4-linked), biosynthesis, precursor 5 [Golgi apparatus] + UDP [Golgi apparatus]. (No2), encoded by B3GNT2.
- 0.00029869 prot_O43505 [extracellular] + pmet_HMR_7475 [Golgi apparatus] -> H+ [Golgi apparatus] + keratan sulfate II (core 4-linked), biosynthesis, precursor 5 [Golgi apparatus] + UDP [Golgi apparatus]. (No3), encoded by B4GAT1.
- 0.00029869 prot_Q67FW5 [extracellular] + pmet_HMR_7475 [Golgi apparatus] -> H+ [Golgi apparatus] + keratan sulfate II (core 4-linked), biosynthesis, precursor 5 [Golgi apparatus] + UDP [Golgi apparatus]. (No4), encoded by QTGAL.
- 0.0015694 prot_Q9C0J1 [extracellular] + pmet_HMR_7475 [Golgi apparatus] -> H+ [Golgi apparatus] + keratan sulfate II (core 4-linked), biosynthesis, precursor 5 [Golgi apparatus] + UDP [Golgi apparatus]. (No5), encoded by B3GNT4.
- 0.0015694 prot_Q9Y2A9 [extracellular] + pmet_HMR_7475 [Golgi apparatus] -> H+ [Golgi apparatus] + keratan sulfate II (core 4-linked), biosynthesis, precursor 5 [Golgi apparatus] + UDP [Golgi apparatus]. (No6), encoded by B3GNT3.
- 5.4616e-08 prot_O60909 [extracellular] + pmet_HMR_7474 [Golgi apparatus] -> H+ [Golgi apparatus] + keratan sulfate II (core 4-linked), biosynthesis, precursor 4 [Golgi apparatus] + UDP [Golgi apparatus]. (No2), encoded by B4GALT2.
- 5.4616e-08 prot_O43286 [extracellular] + pmet_HMR_7474 [Golgi apparatus] -> H+ [Golgi apparatus] + keratan sulfate II (core 4-linked), biosynthesis, precursor 4 [Golgi apparatus] + UDP [Golgi apparatus]. (No3), encoded by B4GALT5.
- 5.4616e-08 prot_O60512 [extracellular] + pmet_HMR_7474 [Golgi apparatus] -> H+ [Golgi apparatus] + keratan sulfate II (core 4-linked), biosynthesis, precursor 4 [Golgi apparatus] + UDP [Golgi apparatus]. (No4), encoded by B4GALT3.
- 0.0015694 prot_Q9NY97 [extracellular] + pmet_HMR_7473 [Golgi apparatus] -> H+ [Golgi apparatus] + keratan sulfate II (core 4-linked), biosynthesis, precursor 3 [Golgi apparatus] + UDP [Golgi apparatus]. (No2), encoded by B3GNT2.
- 0.00029869 prot_O43505 [extracellular] + pmet_HMR_7473 [Golgi apparatus] -> H+ [Golgi apparatus] + keratan sulfate II (core 4-linked), biosynthesis, precursor 3 [Golgi apparatus] + UDP [Golgi apparatus]. (No3), encoded by B4GAT1.
- 0.00029869 prot_Q67FW5 [extracellular] + pmet_HMR_7473 [Golgi apparatus] -> H+ [Golgi apparatus] + keratan sulfate II (core 4-linked), biosynthesis, precursor 3 [Golgi apparatus] + UDP [Golgi apparatus]. (No4), encoded by QTGAL.
- 0.0015694 prot_Q9C0J1 [extracellular] + pmet_HMR_7473 [Golgi apparatus] -> H+ [Golgi apparatus] + keratan sulfate II (core 4-linked), biosynthesis, precursor 3 [Golgi apparatus] + UDP [Golgi apparatus]. (No5), encoded by B3GNT4.
- 0.0015694 prot_Q9Y2A9 [extracellular] + pmet_HMR_7473 [Golgi apparatus] -> H+ [Golgi apparatus] + keratan sulfate II (core 4-linked), biosynthesis, precursor 3 [Golgi apparatus] + UDP [Golgi apparatus]. (No6), encoded by B3GNT3.
- 0.00047081 prot_Q11206 [extracellular] + pmet_HMR_7472 [Golgi apparatus] -> CMP [Golgi apparatus] + H+ [Golgi apparatus] + keratan sulfate II (core 4-linked), biosynthesis, precursor 2 [Golgi apparatus]. (No2), encoded by ST3GAL4.
- 8.6806e-06 prot_Q16842 [extracellular] + pmet_HMR_7472 [Golgi apparatus] -> CMP [Golgi apparatus] + H+ [Golgi apparatus] + keratan sulfate II (core 4-linked), biosynthesis, precursor 2 [Golgi apparatus]. (No3), encoded by ST3GAL2.
- 1.0923e-07 prot_O60909 [extracellular] + pmet_HMR_7471 [Golgi apparatus] -> 2 H+ [Golgi apparatus] + keratan sulfate II (core 4-linked), biosynthesis, precursor 1 [Golgi apparatus] + 2 UDP [Golgi apparatus]. (No2), encoded by B4GALT2.
- 1.0923e-07 prot_O43286 [extracellular] + pmet_HMR_7471 [Golgi apparatus] -> 2 H+ [Golgi apparatus] + keratan sulfate II (core 4-linked), biosynthesis, precursor 1 [Golgi apparatus] + 2 UDP [Golgi apparatus]. (No3), encoded by B4GALT5.
- 1.0923e-07 prot_O60512 [extracellular] + pmet_HMR_7471 [Golgi apparatus] -> 2 H+ [Golgi apparatus] + keratan sulfate II (core 4-linked), biosynthesis, precursor 1 [Golgi apparatus] + 2 UDP [Golgi apparatus]. (No4), encoded by B4GALT3.